Cardiolipin Biosynthesis CL(22:5(4Z,7Z,10Z,13Z,16Z)/18:1(9Z)/22:6(4Z,7Z,10Z,13Z,16Z,19Z)/22:6(4Z,7Z,10Z,13Z,16Z,19Z)) (SMP0095403, PW096424)

Organism: Rattus norvegicus
Category: Metabolic

Summary
Cardiolipin (CL) is an important component of the inner mitochondrial membrane where it constitutes about 20% of the total lipid composition. It is essential for the optimal function of numerous enzymes that are involved in mitochondrial energy metabolism (Wikipedia). Cardiolipin biosynthesis occurs mainly in the mitochondria, but there also exists an alternative synthesis route for CDP-diacylglycerol that takes place in the endoplasmic reticulum. This second route may supplement this pathway. All membrane-localized enzymes are coloured dark green in the image. First, dihydroxyacetone phosphate (or glycerone phosphate) from glycolysis is used by the cytosolic enzyme glycerol-3-phosphate dehydrogenase [NAD(+)] to synthesize sn-glycerol 3-phosphate. Second, the mitochondrial outer membrane enzyme glycerol-3-phosphate acyltransferase esterifies an acyl-group to the sn-1 position of sn-glycerol 3-phosphate to form 1-acyl-sn-glycerol 3-phosphate (lysophosphatidic acid or LPA). Third, the enzyme 1-acyl-sn-glycerol-3-phosphate acyltransferase converts LPA into phosphatidic acid (PA or 1,2-diacyl-sn-glycerol 3-phosphate) by esterifying an acyl-group to the sn-2 position of the glycerol backbone. PA is then transferred to the inner mitochondrial membrane to continue cardiolipin synthesis. Fourth, magnesium-dependent phosphatidate cytidylyltransferase catalyzes the conversion of PA into CDP-diacylglycerol. Fifth, CDP-diacylglycerol--glycerol-3-phosphate 3-phosphatidyltransferase synthesizes phosphatidylglycerophosphate (PGP). Sixth, phosphatidylglycerophosphatase and protein-tyrosine phosphatase dephosphorylates PGP to form phosphatidylglycerol (PG). Last, cardiolipin synthase catalyzes the synthesis of cardiolipin by transferring a phosphatidyl group from a second CDP-diacylglycerol to PG. It requires a divalent metal cation cofactor.

Proteins
Phosphatidate cytidylyltransferase (Cds2, G3V8W2); Phosphatidylglycerophosphatase and protein-tyrosine phosphatase 1 (Ptpmt1, G3V7B6); CDP-diacylglycerol--glycerol-3-phosphate 3-phosphatidyltransferase (Pgs1, D4A5W8); Cardiolipin synthase (CMP-forming) (Crls1, Q5U2V5); Glycerol-3-phosphate dehydrogenase [NAD(+)] (Gpd1l, D3ZAP9); Glycerol-3-phosphate acyltransferase 2, mitochondrial (Gpat2, D3ZI76); 1-acylglycerol-3-phosphate O-acyltransferase 1

Metabolites
CDP-DG(22:5(4Z,7Z,10Z,13Z,16Z)/18:1(9Z)); CDP-DG(22:6(4Z,7Z,10Z,13Z,16Z,19Z)/22:6(4Z,7Z,10Z,13Z,16Z,19Z)); CL(22:5(4Z,7Z,10Z,13Z,16Z)/18:1(9Z)/22:6(4Z,7Z,10Z,13Z,16Z,19Z)/22:6(4Z,7Z,10Z,13Z,16Z,19Z)); Coenzyme A; Cytidine monophosphate; Cytidine triphosphate; Dihydroxyacetone phosphate; Glycerol 3-phosphate; Hydrogen Ion; LPA(22:5(4Z,7Z,10Z,13Z,16Z)/0:0); NAD; NADH; Oleoyl-CoA; Osbondoyl-CoA; PA(22:5(4Z,7Z,10Z,13Z,16Z)/18:1(9Z)); PG(22:5(4Z,7Z,10Z,13Z,16Z)/18:1(9Z)); PGP(22:5(4Z,7Z,10Z,13Z,16Z)/18:1(9Z)); Phosphate; Pyrophosphate; Water

Reactions and transport
1. NADH + Dihydroxyacetone phosphate + Hydrogen Ion => NAD + Glycerol 3-phosphate; enzyme: Glycerol-3-phosphate dehydrogenase [NAD(+)], cytoplasmic (Gpd1l)
2. Osbondoyl-CoA + Glycerol 3-phosphate => Coenzyme A + LPA(22:5(4Z,7Z,10Z,13Z,16Z)/0:0); enzyme: Glycerol-3-phosphate acyltransferase 2, mitochondrial (Gpat2)
3. Oleoyl-CoA + LPA(22:5(4Z,7Z,10Z,13Z,16Z)/0:0) => Coenzyme A + PA(22:5(4Z,7Z,10Z,13Z,16Z)/18:1(9Z)); enzyme: 1-acylglycerol-3-phosphate O-acyltransferase 1
4. Transport: PA(22:5(4Z,7Z,10Z,13Z,16Z)/18:1(9Z)) [Mitochondrial Outer Membrane] => PA(22:5(4Z,7Z,10Z,13Z,16Z)/18:1(9Z)) [Mitochondrial Inner Membrane]
5. PA(22:5(4Z,7Z,10Z,13Z,16Z)/18:1(9Z)) + Cytidine triphosphate => CDP-DG(22:5(4Z,7Z,10Z,13Z,16Z)/18:1(9Z)) + Pyrophosphate; enzyme: Phosphatidate cytidylyltransferase (Cds2); EC 2.7.7.41
6. CDP-DG(22:5(4Z,7Z,10Z,13Z,16Z)/18:1(9Z)) + Glycerol 3-phosphate => Cytidine monophosphate + PGP(22:5(4Z,7Z,10Z,13Z,16Z)/18:1(9Z)); enzyme: CDP-diacylglycerol--glycerol-3-phosphate 3-phosphatidyltransferase (Pgs1); EC 2.7.8.5
7. Water + PGP(22:5(4Z,7Z,10Z,13Z,16Z)/18:1(9Z)) => PG(22:5(4Z,7Z,10Z,13Z,16Z)/18:1(9Z)) + Phosphate; enzyme: Phosphatidylglycerophosphatase and protein-tyrosine phosphatase 1 (Ptpmt1)
8. PG(22:5(4Z,7Z,10Z,13Z,16Z)/18:1(9Z)) + CDP-DG(22:6(4Z,7Z,10Z,13Z,16Z,19Z)/22:6(4Z,7Z,10Z,13Z,16Z,19Z)) => Cytidine monophosphate + CL(22:5(4Z,7Z,10Z,13Z,16Z)/18:1(9Z)/22:6(4Z,7Z,10Z,13Z,16Z,19Z)/22:6(4Z,7Z,10Z,13Z,16Z,19Z)); enzyme: Cardiolipin synthase (CMP-forming) (Crls1)

Linked pathways
Glycolysis via Dihydroxyacetone phosphate